Propanoate metabolism in Bordetella hinzii
Subsystem of KBase model GCF_001078275.1, a genome-scale metabolic model of Bordetella hinzii. It holds 11 reactions and 19 genes.
The model file names no subsystems; reactions are grouped by the subsystem or pathway that their identifiers have in BiGG, VMH, KEGG or MetaCyc, so a group may be only a fragment of its pathway.

reaction | equation | compartment | EC | gene rule | PMID
2-Methyl-3-oxopropanoate:NAD+ oxidoreductase (CoA-propanoylating) | NAD + CoA + 3-Oxo-2-methylpropanoate <-> NADH + CO2 + Propionyl-CoA | cytosol | 1.2.1.27 | ACR54_RS11150 and ACR54_RS16290 and ACR54_RS03485 | -
propanoyl-CoA:oxaloacetate C-propanoyltransferase (thioester-hydrolysing, 1-carboxyethyl-forming) | H2O + Oxaloacetate + Propionyl-CoA -> CoA + H+ + 2-Methylcitrate | cytosol | 2.3.3.5, 4.1.3.31 | ACR54_RS16100 | -
2-Hydroxybutane-1,2,3-tricarboxylate hydro-lyase | 2-Methylcitrate <-> H2O + cis-2-Methylaconitate | cytosol | 4.2.1.79 | (ACR54_RS10290 and ACR54_RS16105) or (ACR54_RS04935 and ACR54_RS04895) | -
(2S,3R)-3-Hydroxybutane-1,2,3-tricarboxylate hydro-lyase | Methylisocitrate <-> H2O + cis-2-Methylaconitate | cytosol | 4.2.1.99 | ACR54_RS17605 | -
propanoyl-CoA:phosphate propanoyltransferase | Phosphate + Propionyl-CoA <-> CoA + Propionyl phosphate | cytosol | 2.3.1.-, 2.3.1.222, 2.3.1.8 | ACR54_RS07460 | -
ATP:propanoate phosphotransferase | ATP + Propionate <-> ADP + Propionyl phosphate | cytosol | 2.7.2.1, 2.7.2.15 | ACR54_RS07455 | -
Propanoate:CoA ligase (ADP-forming) | ATP + CoA + Propionate <-> ADP + Phosphate + Propionyl-CoA | cytosol | 6.2.1.13 | ACR54_RS12500 and ACR54_RS16135 and ACR54_RS16255 and ACR54_RS16270 | -
(2S,3R)-3-hydroxybutane-1,2,3-tricarboxylate pyruvate-lyase (succinate-forming) | Methylisocitrate <-> Pyruvate + Succinate | cytosol | 4.1.3.30 | ACR54_RS16095 and ACR54_RS12115 and ACR54_RS04905 | -
glycerone-phosphate phosphate-lyase (methylglyoxal-forming) | Glycerone-phosphate -> Phosphate + 2-Oxopropanal | cytosol | 4.2.3.3 | ACR54_RS09690 | -
ATP:propanoate adenylyltransferase | PPi + Propionyladenylate -> ATP + Propionate | cytosol | 6.2.1.1, 6.2.1.17 | ACR54_RS12500 and ACR54_RS16135 and ACR54_RS16255 | -
Propionyladenylate:CoA propionyltransferase | CoA + Propionyladenylate -> AMP + H+ + Propionyl-CoA | cytosol | 6.2.1.1, 6.2.1.17 | ACR54_RS12500 and ACR54_RS16135 and ACR54_RS16255 | -

Genes: ACR54_RS11150, ACR54_RS16290, ACR54_RS03485, ACR54_RS16100, ACR54_RS16095, ACR54_RS12115, ACR54_RS04905, ACR54_RS09690, ACR54_RS07460, ACR54_RS12500, ACR54_RS16135, ACR54_RS16255, ACR54_RS16270, ACR54_RS10290, ACR54_RS16105, ACR54_RS04935, ACR54_RS04895, ACR54_RS07455, ACR54_RS17605